Alanine and Aspartate Metabolism in Thiobacillus denitrificans DSM 12475
Subsystem of EMBL GEMs Thiobacillus denitrificans DSM 12475, a genome-scale metabolic model of Thiobacillus denitrificans DSM 12475. It holds 8 reactions and 12 genes.
The model file names no subsystems; reactions are grouped by the subsystem or pathway that their identifiers have in BiGG, VMH, KEGG or MetaCyc, so a group may be only a fragment of its pathway.

1. Alanine racemase, EC 5.1.1.1
   L-Alanine <-> D-Alanine  (cytosol)
   Genes: WP_018076285.1

2. L-alanine transaminase, EC 2.6.1.2
   2-Oxoglutarate + L-Alanine <-> L-Glutamate + Pyruvate  (cytosol)
   Genes: WP_018077506.1 or WP_018077561.1

3. Aspartate transaminase, EC 2.6.1.1
   2-Oxoglutarate + L-Aspartate <-> L-Glutamate + Oxaloacetate  (cytosol)
   Genes: WP_018077561.1 or WP_018078526.1

4. E L-alanine-alpha-keto acid aminotransferase, EC 2.6.1.12
   L-Alanine + Oxaloacetate <-> L-Aspartate + Pyruvate  (cytosol)
   Genes: WP_018078470.1

5. Asparagine synthase (glutamine-hydrolysing), EC 6.3.5.4
   L-Aspartate + ATP + L-Glutamine + H2O -> AMP + L-Asparagine + L-Glutamate + H+ + Diphosphate  (cytosol)
   Genes: WP_018076694.1 or WP_018076991.1 or WP_026177226.1 or WP_081601559.1

6. L-aspartate oxidase, EC 1.4.3.2
   L-Aspartate + H2O + O2 -> Hydrogen peroxide + Ammonium + Oxaloacetate  (cytosol)
   Genes: WP_018076289.1

7. L-aspartase, EC 4.3.1.1
   L-Aspartate -> Fumarate + Ammonium  (cytosol)
   Genes: WP_018076265.1

8. Aspartate semialdehyde dehydrogenase  irreversible, EC 1.2.1.11
   4-Phospho-L-aspartate + H+ + Nicotinamide adenine dinucleotide phosphate - reduced -> L-Aspartate 4-semialdehyde + Nicotinamide adenine dinucleotide phosphate + Phosphate  (cytosol)
   Genes: WP_026177224.1